AGORA2 Campylobacter jejuni subsp jejuni 1997 1: Exchange/demand reaction
Organism: Campylobacter jejuni subsp jejuni 1997 1
117 reactions and 105 genes.

- ATP + H2O -> ADP + H+ + phosphate in the cytosol. Demand for ATP, Cytosolic, no gene assigned.
- -> DNA replication in the cytosol. DNA replication, encoded by unknown genes and (WP_002899197.1 or CJE16_RS04750) and CJE16_RS02340 and unknown gene and CJE16_RS02080 and CJE16_RS07400 and unknown genes and CJE16_RS04755 and (CJE16_RS02970 or WP_002890071.1) and WP_002894603.1 and unknown genes and (CJE16_RS01830 or WP_002899705.1) and unknown genes and (WP_002899161.1 or CJE16_RS04995) and unknown gene and CJE16_RS03255 and (CJE16_RS03195 or WP_002899466.1) and CJE16_RS04760.
- -> Protein biosynthesis in the cytosol. Protein biosynthesis, encoded by CJE16_RS07895 and CJE16_RS04635 and CJE16_RS04710 and CJE16_RS06125 and CJE16_RS04950 and CJE16_RS05340 and CJE16_RS04980 and CJE16_RS08165 and CJE16_RS06115 and CJE16_RS06230 and CJE16_RS07565 and (CJE16_RS01585 or WP_002899759.1) and CJE16_RS05675 and CJE16_RS04905 and CJE16_RS04910 and CJE16_RS04900 and CJE16_RS07465 and CJE16_RS03735 and CJE16_RS03015 and CJE16_RS06495 and CJE16_RS03025 and CJE16_RS03915 and CJE16_RS02360 and CJE16_RS06490 and CJE16_RS06635 and CJE16_RS06130 and CJE16_RS01605 and CJE16_RS04420 and CJE16_RS02380 and CJE16_RS04965 and CJE16_RS01185 and unknown gene and CJE16_RS04970 and CJE16_RS04975 and CJE16_RS04890 and CJE16_RS07705 and CJE16_RS02410 and CJE16_RS04545 and unknown gene and CJE16_RS04105 and CJE16_RS04930 and CJE16_RS04935 and CJE16_RS08075 and CJE16_RS03765 and CJE16_RS05345 and CJE16_RS04895 and CJE16_RS04955 and CJE16_RS02975 and CJE16_RS04925 and CJE16_RS03790 and CJE16_RS02870 and CJE16_RS06235 and CJE16_RS03740 and CJE16_RS01600 and CJE16_RS01350 and CJE16_RS03760 and unknown gene and CJE16_RS06160 and CJE16_RS04920 and CJE16_RS03665 and CJE16_RS06030 and CJE16_RS02965 and CJE16_RS04300 and CJE16_RS00715 and CJE16_RS03755 and CJE16_RS04915 and CJE16_RS00615 and CJE16_RS04640 and (CJE16_RS05460 or WP_002899063.1) and CJE16_RS04885 and CJE16_RS06120 and CJE16_RS04940 and CJE16_RS02540 and CJE16_RS04945 and CJE16_RS06105 and CJE16_RS04405 and CJE16_RS04960.
- -> RNA transcription in the cytosol. RNA transcription, encoded by (WP_002860715.1 or CJE16_RS00720) and CJE16_RS06110 and CJE16_RS03745 and CJE16_RS08060 and CJE16_RS03750 and CJE16_RS02235 and unknown gene and (WP_002853451.1 or CJE16_RS01375) and CJE16_RS01845 and unknown genes and CJE16_RS03865 and CJE16_RS02365.
Boundary reactions, cytosol, leaves the system: 4-Hydroxy-benzyl alcohol; 5-deoxyribose; 5-Methylthio-D-ribose; S-Adenosyl-4-methylthio-2-oxobutanoate; Sodium; Biotin; 5-Deoxyadenosine; [ThiS protein].
Boundary reactions, cytosol, both ways: 4,5-dihydroxy-2,3-pentanedione; Produced biomass; Sulfur; Thiocarboxy-[ThiS protein].
Boundary reactions, extracellular space, both ways: 7-Aminoclonazepam; chenodeoxycholate; Acetate; Adenine; 2-Oxoglutarate; L-alanyl-L-aspartate; L-alanyl-L-glutamine; L-alanyl-L-glutamate; L-alanylglycine; L-alanyl-L-histidine; L-alanyl-L-leucine; L-alanyl-L-threonine; 7-Amino Nitrozepam; L-asparagine; arsenite; arsenate; L-aspartate; benzoate; Benzamide; calcium(2+); Cadmium; L-cysteinylglycine; Chloramphenicol; Cholate; Citrate; Chloride; Carbon dioxide; Co2+; Cu2+; L-cysteine; Clonazepam; deoxycholic acid; glycochenodeoxycholate; Fe2+; Fe3+; Ferrichrome; Fumarate; glycolaldehyde; glycocholate; L-glutamate; Glycine; Glycyl-L-asparagine; Glycyl-L-aspartate; Glycerol; Gly-Cys; Glycyl-L-glutamine; Glycyl-L-glutamate; Glycylleucine; Glycyl-L-methionine; Glycylphenylalanine; Glycylproline; Glycyl-L-tyrosine; proton; Water; Hg2+; L-isoleucine; potassium; D-lactate; L-lactate; L-leucine; L-malate; methanol; D-Methionine; L-methionine; L-methionyl-L-alanine; L-methionine-R-sulfoxide; L-Methionine Sulfoxide; magnesium; Mn2+; Menaquinone 8; Sodium; Nicotinate; Nicotinamide; Nitrosochloramphenicol; Ammonium; NMN; Nitrite; Nitrate; Nitrazepam, Benzalin, Neozepam; O2; Lead; p-Cresol; Protoheme; hydrogenphosphate; Pimelate; (R)-Pantothenate; Diphosphate; L-proline; Pyruvate; Riboflavin; L-serine; sulfate; Spermidine; Succinate; Taurine; taurocholate; taurochenodeoxycholate; Taurodeoxycholic acid; Thiamin; L-valine; Zinc.